Anaplerotic Reactions in an organism or community that the file does not name
Subsystem of bg11-EX_photon_e159.35-EX_no3_e0.08-no_N_3d_28Context_Model (extrevaro/e-merlin), a genome-scale metabolic model of an organism or community that the file does not name. It holds 3 reactions and 3 genes.
The model file names no subsystems; reactions are grouped by the subsystem or pathway that their identifiers have in BiGG, VMH, KEGG or MetaCyc, so a group may be only a fragment of its pathway.

reaction | equation | compartment | EC | gene rule | PMID
ME2: Malic enzyme (NADP) | Nicotinamide adenine dinucleotide phosphate + L-Malate → Nicotinamide adenine dinucleotide phosphate - reduced + CO2 + Pyruvate | cytosol | 1.1.1.40 | SGL_RS02305 | -
PPA: Inorganic diphosphatase | H2O + Diphosphate → H+ + 2 Phosphate | cytosol | 3.6.1.1 | SGL_RS11485 | -
PPC: Phosphoenolpyruvate carboxylase | H2O + CO2 + Phosphoenolpyruvate → H+ + Phosphate + Oxaloacetate | cytosol | 4.1.1.31 | SGL_RS11290 | -